ecYeast9_PRESTO (HanhanXioyoge/ECOMAP): Transport (part 20 of 39)
Organism: Saccharomyces cerevisiae S288C
5260 reactions and 573 genes.
The model file names no subsystems; reactions are grouped by the subsystem or pathway that their identifiers have in BiGG, VMH, KEGG or MetaCyc, so a group may be only a fragment of its pathway.

reaction | equation | compartment | EC | gene rule | PMID
r_2642_REV: MLCL (2-16:1, 3-18:0, 4-16:1):PC (1-18:0, 2-18:1) acyltransferase, mitochondrial membrane (reversible) | cardiolipin (1-18:1, 2-16:1, 3-18:0, 4-16:1) [mitochondrial membrane] + 1-acylglycerophosphocholine (18:0) [mitochondrial membrane] + 0.363687 prot_Q06510 [cytoplasm] => monolysocardiolipin (2-16:1, 3-18:0, 4-16:1) [mitochondrial membrane] + phosphatidylcholine (1-18:0, 2-18:1) [mitochondrial membrane] | several | 2.3.1.23 | TAZ1 | -
r_2641: MLCL (2-16:1, 3-18:0, 4-16:1):PC (1-16:1, 2-18:1) acyltransferase, mitochondrial membrane | monolysocardiolipin (2-16:1, 3-18:0, 4-16:1) [mitochondrial membrane] + phosphatidylcholine (1-16:1, 2-18:1) [mitochondrial membrane] + 0.363687 prot_Q06510 [cytoplasm] => cardiolipin (1-18:1, 2-16:1, 3-18:0, 4-16:1) [mitochondrial membrane] + 1-acylglycerophosphocholine (16:1) [mitochondrial membrane] | several | 2.3.1.23 | TAZ1 | -
r_2643_REV: MLCL (2-16:1, 3-18:0, 4-16:1):PC (1-18:1, 2-18:1) acyltransferase, mitochondrial membrane (reversible) | cardiolipin (1-18:1, 2-16:1, 3-18:0, 4-16:1) [mitochondrial membrane] + 1-acylglycerophosphocholine (18:1) [mitochondrial membrane] + 0.363687 prot_Q06510 [cytoplasm] => monolysocardiolipin (2-16:1, 3-18:0, 4-16:1) [mitochondrial membrane] + phosphatidylcholine (1-18:1, 2-18:1) [mitochondrial membrane] | several | 2.3.1.23 | TAZ1 | -
r_2675: MLCL (2-18:1, 3-16:0, 4-16:1):PC (1-18:1, 2-18:1) acyltransferase, mitochondrial membrane | monolysocardiolipin (2-18:1, 3-16:0, 4-16:1) [mitochondrial membrane] + phosphatidylcholine (1-18:1, 2-18:1) [mitochondrial membrane] + 0.363687 prot_Q06510 [cytoplasm] => 1-acylglycerophosphocholine (18:1) [mitochondrial membrane] + cardiolipin (1-18:1, 2-18:1, 3-16:0, 4-16:1) [mitochondrial membrane] | several | 2.3.1.23 | TAZ1 | -
r_2639_REV: MLCL (2-16:1, 3-18:0, 4-16:1):PC (1-18:1, 2-16:1) acyltransferase, mitochondrial membrane (reversible) | cardiolipin (1-16:1, 2-16:1, 3-18:0, 4-16:1) [mitochondrial membrane] + 1-acylglycerophosphocholine (18:1) [mitochondrial membrane] + 0.363687 prot_Q06510 [cytoplasm] => monolysocardiolipin (2-16:1, 3-18:0, 4-16:1) [mitochondrial membrane] + phosphatidylcholine (1-18:1, 2-16:1) [mitochondrial membrane] | several | 2.3.1.23 | TAZ1 | -
r_2655: MLCL (2-16:1, 3-16:0, 4-18:1):PC (1-18:1, 2-16:1) acyltransferase, mitochondrial membrane | monolysocardiolipin (2-16:1, 3-16:0, 4-18:1) [mitochondrial membrane] + phosphatidylcholine (1-18:1, 2-16:1) [mitochondrial membrane] + 0.363687 prot_Q06510 [cytoplasm] => cardiolipin (1-16:1, 2-16:1, 3-16:0, 4-18:1) [mitochondrial membrane] + 1-acylglycerophosphocholine (18:1) [mitochondrial membrane] | several | 2.3.1.23 | TAZ1 | -
r_2607: CL (1-16:1, 2-16:1, 3-16:0, 4-18:1) phospholipase (3-position), mitochondrial membrane | H2O [mitochondrial membrane] + cardiolipin (1-16:1, 2-16:1, 3-16:0, 4-18:1) [mitochondrial membrane] + 0.0897947 prot_P53264 [cytoplasm] => H+ [mitochondrial membrane] + palmitate [mitochondrial membrane] + monolysocardiolipin (1-16:1, 2-16:1, 4-18:1) [mitochondrial membrane] | several | 3.5.1.- | CLD1 | -
r_2740: MLCL (1-16:1, 2-16:1, 4-18:1):PC (1-16:0, 2-16:1) acyltransferase, mitochondrial membrane | monolysocardiolipin (1-16:1, 2-16:1, 4-18:1) [mitochondrial membrane] + phosphatidylcholine (1-16:0, 2-16:1) [mitochondrial membrane] + 0.363687 prot_Q06510 [cytoplasm] => cardiolipin (1-16:1, 2-16:1, 3-16:1, 4-18:1) [mitochondrial membrane] + 1-acylglycerophosphocholine (16:0) [mitochondrial membrane] | several | 2.3.1.23 | TAZ1 | -
r_2740_REV: MLCL (1-16:1, 2-16:1, 4-18:1):PC (1-16:0, 2-16:1) acyltransferase, mitochondrial membrane (reversible) | cardiolipin (1-16:1, 2-16:1, 3-16:1, 4-18:1) [mitochondrial membrane] + 1-acylglycerophosphocholine (16:0) [mitochondrial membrane] + 0.363687 prot_Q06510 [cytoplasm] => monolysocardiolipin (1-16:1, 2-16:1, 4-18:1) [mitochondrial membrane] + phosphatidylcholine (1-16:0, 2-16:1) [mitochondrial membrane] | several | 2.3.1.23 | TAZ1 | -
r_2741: MLCL (1-16:1, 2-16:1, 4-18:1):PC (1-16:1, 2-16:1) acyltransferase, mitochondrial membrane | monolysocardiolipin (1-16:1, 2-16:1, 4-18:1) [mitochondrial membrane] + phosphatidylcholine (1-16:1, 2-16:1) [mitochondrial membrane] + 0.363687 prot_Q06510 [cytoplasm] => cardiolipin (1-16:1, 2-16:1, 3-16:1, 4-18:1) [mitochondrial membrane] + 1-acylglycerophosphocholine (16:1) [mitochondrial membrane] | several | 2.3.1.23 | TAZ1 | -
r_2741_REV: MLCL (1-16:1, 2-16:1, 4-18:1):PC (1-16:1, 2-16:1) acyltransferase, mitochondrial membrane (reversible) | cardiolipin (1-16:1, 2-16:1, 3-16:1, 4-18:1) [mitochondrial membrane] + 1-acylglycerophosphocholine (16:1) [mitochondrial membrane] + 0.363687 prot_Q06510 [cytoplasm] => monolysocardiolipin (1-16:1, 2-16:1, 4-18:1) [mitochondrial membrane] + phosphatidylcholine (1-16:1, 2-16:1) [mitochondrial membrane] | several | 2.3.1.23 | TAZ1 | -
r_2742: MLCL (1-16:1, 2-16:1, 4-18:1):PC (1-18:0, 2-16:1) acyltransferase, mitochondrial membrane | monolysocardiolipin (1-16:1, 2-16:1, 4-18:1) [mitochondrial membrane] + phosphatidylcholine (1-18:0, 2-16:1) [mitochondrial membrane] + 0.363687 prot_Q06510 [cytoplasm] => cardiolipin (1-16:1, 2-16:1, 3-16:1, 4-18:1) [mitochondrial membrane] + 1-acylglycerophosphocholine (18:0) [mitochondrial membrane] | several | 2.3.1.23 | TAZ1 | -
r_2742_REV: MLCL (1-16:1, 2-16:1, 4-18:1):PC (1-18:0, 2-16:1) acyltransferase, mitochondrial membrane (reversible) | cardiolipin (1-16:1, 2-16:1, 3-16:1, 4-18:1) [mitochondrial membrane] + 1-acylglycerophosphocholine (18:0) [mitochondrial membrane] + 0.363687 prot_Q06510 [cytoplasm] => monolysocardiolipin (1-16:1, 2-16:1, 4-18:1) [mitochondrial membrane] + phosphatidylcholine (1-18:0, 2-16:1) [mitochondrial membrane] | several | 2.3.1.23 | TAZ1 | -
r_2743: MLCL (1-16:1, 2-16:1, 4-18:1):PC (1-18:1, 2-16:1) acyltransferase, mitochondrial membrane | monolysocardiolipin (1-16:1, 2-16:1, 4-18:1) [mitochondrial membrane] + phosphatidylcholine (1-18:1, 2-16:1) [mitochondrial membrane] + 0.363687 prot_Q06510 [cytoplasm] => cardiolipin (1-16:1, 2-16:1, 3-16:1, 4-18:1) [mitochondrial membrane] + 1-acylglycerophosphocholine (18:1) [mitochondrial membrane] | several | 2.3.1.23 | TAZ1 | -
r_2743_REV: MLCL (1-16:1, 2-16:1, 4-18:1):PC (1-18:1, 2-16:1) acyltransferase, mitochondrial membrane (reversible) | cardiolipin (1-16:1, 2-16:1, 3-16:1, 4-18:1) [mitochondrial membrane] + 1-acylglycerophosphocholine (18:1) [mitochondrial membrane] + 0.363687 prot_Q06510 [cytoplasm] => monolysocardiolipin (1-16:1, 2-16:1, 4-18:1) [mitochondrial membrane] + phosphatidylcholine (1-18:1, 2-16:1) [mitochondrial membrane] | several | 2.3.1.23 | TAZ1 | -
r_2744: MLCL (1-16:1, 2-16:1, 4-18:1):PC (1-16:0, 2-18:1) acyltransferase, mitochondrial membrane | monolysocardiolipin (1-16:1, 2-16:1, 4-18:1) [mitochondrial membrane] + phosphatidylcholine (1-16:0, 2-18:1) [mitochondrial membrane] + 0.363687 prot_Q06510 [cytoplasm] => 1-acylglycerophosphocholine (16:0) [mitochondrial membrane] + cardiolipin (1-16:1, 2-16:1, 3-18:1, 4-18:1) [mitochondrial membrane] | several | 2.3.1.23 | TAZ1 | -
r_2652_REV: MLCL (2-16:1, 3-16:0, 4-18:1):PC (1-16:0, 2-16:1) acyltransferase, mitochondrial membrane (reversible) | cardiolipin (1-16:1, 2-16:1, 3-16:0, 4-18:1) [mitochondrial membrane] + 1-acylglycerophosphocholine (16:0) [mitochondrial membrane] + 0.363687 prot_Q06510 [cytoplasm] => monolysocardiolipin (2-16:1, 3-16:0, 4-18:1) [mitochondrial membrane] + phosphatidylcholine (1-16:0, 2-16:1) [mitochondrial membrane] | several | 2.3.1.23 | TAZ1 | -
r_2652: MLCL (2-16:1, 3-16:0, 4-18:1):PC (1-16:0, 2-16:1) acyltransferase, mitochondrial membrane | monolysocardiolipin (2-16:1, 3-16:0, 4-18:1) [mitochondrial membrane] + phosphatidylcholine (1-16:0, 2-16:1) [mitochondrial membrane] + 0.363687 prot_Q06510 [cytoplasm] => cardiolipin (1-16:1, 2-16:1, 3-16:0, 4-18:1) [mitochondrial membrane] + 1-acylglycerophosphocholine (16:0) [mitochondrial membrane] | several | 2.3.1.23 | TAZ1 | -
r_2653_REV: MLCL (2-16:1, 3-16:0, 4-18:1):PC (1-16:1, 2-16:1) acyltransferase, mitochondrial membrane (reversible) | cardiolipin (1-16:1, 2-16:1, 3-16:0, 4-18:1) [mitochondrial membrane] + 1-acylglycerophosphocholine (16:1) [mitochondrial membrane] + 0.363687 prot_Q06510 [cytoplasm] => monolysocardiolipin (2-16:1, 3-16:0, 4-18:1) [mitochondrial membrane] + phosphatidylcholine (1-16:1, 2-16:1) [mitochondrial membrane] | several | 2.3.1.23 | TAZ1 | -
r_2653: MLCL (2-16:1, 3-16:0, 4-18:1):PC (1-16:1, 2-16:1) acyltransferase, mitochondrial membrane | monolysocardiolipin (2-16:1, 3-16:0, 4-18:1) [mitochondrial membrane] + phosphatidylcholine (1-16:1, 2-16:1) [mitochondrial membrane] + 0.363687 prot_Q06510 [cytoplasm] => cardiolipin (1-16:1, 2-16:1, 3-16:0, 4-18:1) [mitochondrial membrane] + 1-acylglycerophosphocholine (16:1) [mitochondrial membrane] | several | 2.3.1.23 | TAZ1 | -
r_2654_REV: MLCL (2-16:1, 3-16:0, 4-18:1):PC (1-18:0, 2-16:1) acyltransferase, mitochondrial membrane (reversible) | cardiolipin (1-16:1, 2-16:1, 3-16:0, 4-18:1) [mitochondrial membrane] + 1-acylglycerophosphocholine (18:0) [mitochondrial membrane] + 0.363687 prot_Q06510 [cytoplasm] => monolysocardiolipin (2-16:1, 3-16:0, 4-18:1) [mitochondrial membrane] + phosphatidylcholine (1-18:0, 2-16:1) [mitochondrial membrane] | several | 2.3.1.23 | TAZ1 | -
r_2654: MLCL (2-16:1, 3-16:0, 4-18:1):PC (1-18:0, 2-16:1) acyltransferase, mitochondrial membrane | monolysocardiolipin (2-16:1, 3-16:0, 4-18:1) [mitochondrial membrane] + phosphatidylcholine (1-18:0, 2-16:1) [mitochondrial membrane] + 0.363687 prot_Q06510 [cytoplasm] => cardiolipin (1-16:1, 2-16:1, 3-16:0, 4-18:1) [mitochondrial membrane] + 1-acylglycerophosphocholine (18:0) [mitochondrial membrane] | several | 2.3.1.23 | TAZ1 | -
r_2655_REV: MLCL (2-16:1, 3-16:0, 4-18:1):PC (1-18:1, 2-16:1) acyltransferase, mitochondrial membrane (reversible) | cardiolipin (1-16:1, 2-16:1, 3-16:0, 4-18:1) [mitochondrial membrane] + 1-acylglycerophosphocholine (18:1) [mitochondrial membrane] + 0.363687 prot_Q06510 [cytoplasm] => monolysocardiolipin (2-16:1, 3-16:0, 4-18:1) [mitochondrial membrane] + phosphatidylcholine (1-18:1, 2-16:1) [mitochondrial membrane] | several | 2.3.1.23 | TAZ1 | -
r_2656: MLCL (2-16:1, 3-16:0, 4-18:1):PC (1-16:0, 2-18:1) acyltransferase, mitochondrial membrane | monolysocardiolipin (2-16:1, 3-16:0, 4-18:1) [mitochondrial membrane] + phosphatidylcholine (1-16:0, 2-18:1) [mitochondrial membrane] + 0.363687 prot_Q06510 [cytoplasm] => cardiolipin (1-18:1, 2-16:1, 3-16:0, 4-18:1) [mitochondrial membrane] + 1-acylglycerophosphocholine (16:0) [mitochondrial membrane] | several | 2.3.1.23 | TAZ1 | -
r_2656_REV: MLCL (2-16:1, 3-16:0, 4-18:1):PC (1-16:0, 2-18:1) acyltransferase, mitochondrial membrane (reversible) | cardiolipin (1-18:1, 2-16:1, 3-16:0, 4-18:1) [mitochondrial membrane] + 1-acylglycerophosphocholine (16:0) [mitochondrial membrane] + 0.363687 prot_Q06510 [cytoplasm] => monolysocardiolipin (2-16:1, 3-16:0, 4-18:1) [mitochondrial membrane] + phosphatidylcholine (1-16:0, 2-18:1) [mitochondrial membrane] | several | 2.3.1.23 | TAZ1 | -
r_2657: MLCL (2-16:1, 3-16:0, 4-18:1):PC (1-16:1, 2-18:1) acyltransferase, mitochondrial membrane | monolysocardiolipin (2-16:1, 3-16:0, 4-18:1) [mitochondrial membrane] + phosphatidylcholine (1-16:1, 2-18:1) [mitochondrial membrane] + 0.363687 prot_Q06510 [cytoplasm] => cardiolipin (1-18:1, 2-16:1, 3-16:0, 4-18:1) [mitochondrial membrane] + 1-acylglycerophosphocholine (16:1) [mitochondrial membrane] | several | 2.3.1.23 | TAZ1 | -
r_2657_REV: MLCL (2-16:1, 3-16:0, 4-18:1):PC (1-16:1, 2-18:1) acyltransferase, mitochondrial membrane (reversible) | cardiolipin (1-18:1, 2-16:1, 3-16:0, 4-18:1) [mitochondrial membrane] + 1-acylglycerophosphocholine (16:1) [mitochondrial membrane] + 0.363687 prot_Q06510 [cytoplasm] => monolysocardiolipin (2-16:1, 3-16:0, 4-18:1) [mitochondrial membrane] + phosphatidylcholine (1-16:1, 2-18:1) [mitochondrial membrane] | several | 2.3.1.23 | TAZ1 | -
r_2658: MLCL (2-16:1, 3-16:0, 4-18:1):PC (1-18:0, 2-18:1) acyltransferase, mitochondrial membrane | monolysocardiolipin (2-16:1, 3-16:0, 4-18:1) [mitochondrial membrane] + phosphatidylcholine (1-18:0, 2-18:1) [mitochondrial membrane] + 0.363687 prot_Q06510 [cytoplasm] => cardiolipin (1-18:1, 2-16:1, 3-16:0, 4-18:1) [mitochondrial membrane] + 1-acylglycerophosphocholine (18:0) [mitochondrial membrane] | several | 2.3.1.23 | TAZ1 | -
r_2658_REV: MLCL (2-16:1, 3-16:0, 4-18:1):PC (1-18:0, 2-18:1) acyltransferase, mitochondrial membrane (reversible) | cardiolipin (1-18:1, 2-16:1, 3-16:0, 4-18:1) [mitochondrial membrane] + 1-acylglycerophosphocholine (18:0) [mitochondrial membrane] + 0.363687 prot_Q06510 [cytoplasm] => monolysocardiolipin (2-16:1, 3-16:0, 4-18:1) [mitochondrial membrane] + phosphatidylcholine (1-18:0, 2-18:1) [mitochondrial membrane] | several | 2.3.1.23 | TAZ1 | -
r_2674: MLCL (2-18:1, 3-16:0, 4-16:1):PC (1-18:0, 2-18:1) acyltransferase, mitochondrial membrane | monolysocardiolipin (2-18:1, 3-16:0, 4-16:1) [mitochondrial membrane] + phosphatidylcholine (1-18:0, 2-18:1) [mitochondrial membrane] + 0.363687 prot_Q06510 [cytoplasm] => 1-acylglycerophosphocholine (18:0) [mitochondrial membrane] + cardiolipin (1-18:1, 2-18:1, 3-16:0, 4-16:1) [mitochondrial membrane] | several | 2.3.1.23 | TAZ1 | -
r_2670_REV: MLCL (2-18:1, 3-16:0, 4-16:1):PC (1-18:0, 2-16:1) acyltransferase, mitochondrial membrane (reversible) | cardiolipin (1-16:1, 2-18:1, 3-16:0, 4-16:1) [mitochondrial membrane] + 1-acylglycerophosphocholine (18:0) [mitochondrial membrane] + 0.363687 prot_Q06510 [cytoplasm] => monolysocardiolipin (2-18:1, 3-16:0, 4-16:1) [mitochondrial membrane] + phosphatidylcholine (1-18:0, 2-16:1) [mitochondrial membrane] | several | 2.3.1.23 | TAZ1 | -
r_2668: MLCL (2-18:1, 3-16:0, 4-16:1):PC (1-16:0, 2-16:1) acyltransferase, mitochondrial membrane | monolysocardiolipin (2-18:1, 3-16:0, 4-16:1) [mitochondrial membrane] + phosphatidylcholine (1-16:0, 2-16:1) [mitochondrial membrane] + 0.363687 prot_Q06510 [cytoplasm] => cardiolipin (1-16:1, 2-18:1, 3-16:0, 4-16:1) [mitochondrial membrane] + 1-acylglycerophosphocholine (16:0) [mitochondrial membrane] | several | 2.3.1.23 | TAZ1 | -
r_2617: CL (1-16:1, 2-18:1, 3-16:0, 4-16:1) phospholipase (3-position), mitochondrial membrane | H2O [mitochondrial membrane] + cardiolipin (1-16:1, 2-18:1, 3-16:0, 4-16:1) [mitochondrial membrane] + 0.0897947 prot_P53264 [cytoplasm] => H+ [mitochondrial membrane] + palmitate [mitochondrial membrane] + monolysocardiolipin (1-16:1, 2-18:1, 4-16:1) [mitochondrial membrane] | several | 3.5.1.- | CLD1 | -
r_2796: MLCL (1-16:1, 2-18:1, 4-16:1):PC (1-16:0, 2-16:1) acyltransferase, mitochondrial membrane | monolysocardiolipin (1-16:1, 2-18:1, 4-16:1) [mitochondrial membrane] + phosphatidylcholine (1-16:0, 2-16:1) [mitochondrial membrane] + 0.363687 prot_Q06510 [cytoplasm] => cardiolipin (1-16:1, 2-18:1, 3-16:1, 4-16:1) [mitochondrial membrane] + 1-acylglycerophosphocholine (16:0) [mitochondrial membrane] | several | 2.3.1.23 | TAZ1 | -
r_2676_REV: MLCL (2-18:1, 3-16:1, 4-16:1):PC (1-16:0, 2-16:1) acyltransferase, mitochondrial membrane (reversible) | cardiolipin (1-16:1, 2-18:1, 3-16:1, 4-16:1) [mitochondrial membrane] + 1-acylglycerophosphocholine (16:0) [mitochondrial membrane] + 0.363687 prot_Q06510 [cytoplasm] => monolysocardiolipin (2-18:1, 3-16:1, 4-16:1) [mitochondrial membrane] + phosphatidylcholine (1-16:0, 2-16:1) [mitochondrial membrane] | several | 2.3.1.23 | TAZ1 | -
r_2676: MLCL (2-18:1, 3-16:1, 4-16:1):PC (1-16:0, 2-16:1) acyltransferase, mitochondrial membrane | monolysocardiolipin (2-18:1, 3-16:1, 4-16:1) [mitochondrial membrane] + phosphatidylcholine (1-16:0, 2-16:1) [mitochondrial membrane] + 0.363687 prot_Q06510 [cytoplasm] => cardiolipin (1-16:1, 2-18:1, 3-16:1, 4-16:1) [mitochondrial membrane] + 1-acylglycerophosphocholine (16:0) [mitochondrial membrane] | several | 2.3.1.23 | TAZ1 | -
r_2677_REV: MLCL (2-18:1, 3-16:1, 4-16:1):PC (1-16:1, 2-16:1) acyltransferase, mitochondrial membrane (reversible) | cardiolipin (1-16:1, 2-18:1, 3-16:1, 4-16:1) [mitochondrial membrane] + 1-acylglycerophosphocholine (16:1) [mitochondrial membrane] + 0.363687 prot_Q06510 [cytoplasm] => monolysocardiolipin (2-18:1, 3-16:1, 4-16:1) [mitochondrial membrane] + phosphatidylcholine (1-16:1, 2-16:1) [mitochondrial membrane] | several | 2.3.1.23 | TAZ1 | -
r_2677: MLCL (2-18:1, 3-16:1, 4-16:1):PC (1-16:1, 2-16:1) acyltransferase, mitochondrial membrane | monolysocardiolipin (2-18:1, 3-16:1, 4-16:1) [mitochondrial membrane] + phosphatidylcholine (1-16:1, 2-16:1) [mitochondrial membrane] + 0.363687 prot_Q06510 [cytoplasm] => cardiolipin (1-16:1, 2-18:1, 3-16:1, 4-16:1) [mitochondrial membrane] + 1-acylglycerophosphocholine (16:1) [mitochondrial membrane] | several | 2.3.1.23 | TAZ1 | -
r_2678_REV: MLCL (2-18:1, 3-16:1, 4-16:1):PC (1-18:0, 2-16:1) acyltransferase, mitochondrial membrane (reversible) | cardiolipin (1-16:1, 2-18:1, 3-16:1, 4-16:1) [mitochondrial membrane] + 1-acylglycerophosphocholine (18:0) [mitochondrial membrane] + 0.363687 prot_Q06510 [cytoplasm] => monolysocardiolipin (2-18:1, 3-16:1, 4-16:1) [mitochondrial membrane] + phosphatidylcholine (1-18:0, 2-16:1) [mitochondrial membrane] | several | 2.3.1.23 | TAZ1 | -
r_2678: MLCL (2-18:1, 3-16:1, 4-16:1):PC (1-18:0, 2-16:1) acyltransferase, mitochondrial membrane | monolysocardiolipin (2-18:1, 3-16:1, 4-16:1) [mitochondrial membrane] + phosphatidylcholine (1-18:0, 2-16:1) [mitochondrial membrane] + 0.363687 prot_Q06510 [cytoplasm] => cardiolipin (1-16:1, 2-18:1, 3-16:1, 4-16:1) [mitochondrial membrane] + 1-acylglycerophosphocholine (18:0) [mitochondrial membrane] | several | 2.3.1.23 | TAZ1 | -
r_2679_REV: MLCL (2-18:1, 3-16:1, 4-16:1):PC (1-18:1, 2-16:1) acyltransferase, mitochondrial membrane (reversible) | cardiolipin (1-16:1, 2-18:1, 3-16:1, 4-16:1) [mitochondrial membrane] + 1-acylglycerophosphocholine (18:1) [mitochondrial membrane] + 0.363687 prot_Q06510 [cytoplasm] => monolysocardiolipin (2-18:1, 3-16:1, 4-16:1) [mitochondrial membrane] + phosphatidylcholine (1-18:1, 2-16:1) [mitochondrial membrane] | several | 2.3.1.23 | TAZ1 | -
r_2679: MLCL (2-18:1, 3-16:1, 4-16:1):PC (1-18:1, 2-16:1) acyltransferase, mitochondrial membrane | monolysocardiolipin (2-18:1, 3-16:1, 4-16:1) [mitochondrial membrane] + phosphatidylcholine (1-18:1, 2-16:1) [mitochondrial membrane] + 0.363687 prot_Q06510 [cytoplasm] => cardiolipin (1-16:1, 2-18:1, 3-16:1, 4-16:1) [mitochondrial membrane] + 1-acylglycerophosphocholine (18:1) [mitochondrial membrane] | several | 2.3.1.23 | TAZ1 | -
r_2796_REV: MLCL (1-16:1, 2-18:1, 4-16:1):PC (1-16:0, 2-16:1) acyltransferase, mitochondrial membrane (reversible) | cardiolipin (1-16:1, 2-18:1, 3-16:1, 4-16:1) [mitochondrial membrane] + 1-acylglycerophosphocholine (16:0) [mitochondrial membrane] + 0.363687 prot_Q06510 [cytoplasm] => monolysocardiolipin (1-16:1, 2-18:1, 4-16:1) [mitochondrial membrane] + phosphatidylcholine (1-16:0, 2-16:1) [mitochondrial membrane] | several | 2.3.1.23 | TAZ1 | -
r_2797: MLCL (1-16:1, 2-18:1, 4-16:1):PC (1-16:1, 2-16:1) acyltransferase, mitochondrial membrane | monolysocardiolipin (1-16:1, 2-18:1, 4-16:1) [mitochondrial membrane] + phosphatidylcholine (1-16:1, 2-16:1) [mitochondrial membrane] + 0.363687 prot_Q06510 [cytoplasm] => cardiolipin (1-16:1, 2-18:1, 3-16:1, 4-16:1) [mitochondrial membrane] + 1-acylglycerophosphocholine (16:1) [mitochondrial membrane] | several | 2.3.1.23 | TAZ1 | -
r_2797_REV: MLCL (1-16:1, 2-18:1, 4-16:1):PC (1-16:1, 2-16:1) acyltransferase, mitochondrial membrane (reversible) | cardiolipin (1-16:1, 2-18:1, 3-16:1, 4-16:1) [mitochondrial membrane] + 1-acylglycerophosphocholine (16:1) [mitochondrial membrane] + 0.363687 prot_Q06510 [cytoplasm] => monolysocardiolipin (1-16:1, 2-18:1, 4-16:1) [mitochondrial membrane] + phosphatidylcholine (1-16:1, 2-16:1) [mitochondrial membrane] | several | 2.3.1.23 | TAZ1 | -
r_2798: MLCL (1-16:1, 2-18:1, 4-16:1):PC (1-18:0, 2-16:1) acyltransferase, mitochondrial membrane | monolysocardiolipin (1-16:1, 2-18:1, 4-16:1) [mitochondrial membrane] + phosphatidylcholine (1-18:0, 2-16:1) [mitochondrial membrane] + 0.363687 prot_Q06510 [cytoplasm] => cardiolipin (1-16:1, 2-18:1, 3-16:1, 4-16:1) [mitochondrial membrane] + 1-acylglycerophosphocholine (18:0) [mitochondrial membrane] | several | 2.3.1.23 | TAZ1 | -
r_2798_REV: MLCL (1-16:1, 2-18:1, 4-16:1):PC (1-18:0, 2-16:1) acyltransferase, mitochondrial membrane (reversible) | cardiolipin (1-16:1, 2-18:1, 3-16:1, 4-16:1) [mitochondrial membrane] + 1-acylglycerophosphocholine (18:0) [mitochondrial membrane] + 0.363687 prot_Q06510 [cytoplasm] => monolysocardiolipin (1-16:1, 2-18:1, 4-16:1) [mitochondrial membrane] + phosphatidylcholine (1-18:0, 2-16:1) [mitochondrial membrane] | several | 2.3.1.23 | TAZ1 | -
r_2799: MLCL (1-16:1, 2-18:1, 4-16:1):PC (1-18:1, 2-16:1) acyltransferase, mitochondrial membrane | monolysocardiolipin (1-16:1, 2-18:1, 4-16:1) [mitochondrial membrane] + phosphatidylcholine (1-18:1, 2-16:1) [mitochondrial membrane] + 0.363687 prot_Q06510 [cytoplasm] => cardiolipin (1-16:1, 2-18:1, 3-16:1, 4-16:1) [mitochondrial membrane] + 1-acylglycerophosphocholine (18:1) [mitochondrial membrane] | several | 2.3.1.23 | TAZ1 | -
r_2799_REV: MLCL (1-16:1, 2-18:1, 4-16:1):PC (1-18:1, 2-16:1) acyltransferase, mitochondrial membrane (reversible) | cardiolipin (1-16:1, 2-18:1, 3-16:1, 4-16:1) [mitochondrial membrane] + 1-acylglycerophosphocholine (18:1) [mitochondrial membrane] + 0.363687 prot_Q06510 [cytoplasm] => monolysocardiolipin (1-16:1, 2-18:1, 4-16:1) [mitochondrial membrane] + phosphatidylcholine (1-18:1, 2-16:1) [mitochondrial membrane] | several | 2.3.1.23 | TAZ1 | -
r_2800: MLCL (1-16:1, 2-18:1, 4-16:1):PC (1-16:0, 2-18:1) acyltransferase, mitochondrial membrane | monolysocardiolipin (1-16:1, 2-18:1, 4-16:1) [mitochondrial membrane] + phosphatidylcholine (1-16:0, 2-18:1) [mitochondrial membrane] + 0.363687 prot_Q06510 [cytoplasm] => cardiolipin (1-16:1, 2-18:1, 3-18:1, 4-16:1) [mitochondrial membrane] + 1-acylglycerophosphocholine (16:0) [mitochondrial membrane] | several | 2.3.1.23 | TAZ1 | -
r_2692_REV: MLCL (2-18:1, 3-18:1, 4-16:1):PC (1-16:0, 2-16:1) acyltransferase, mitochondrial membrane (reversible) | cardiolipin (1-16:1, 2-18:1, 3-18:1, 4-16:1) [mitochondrial membrane] + 1-acylglycerophosphocholine (16:0) [mitochondrial membrane] + 0.363687 prot_Q06510 [cytoplasm] => monolysocardiolipin (2-18:1, 3-18:1, 4-16:1) [mitochondrial membrane] + phosphatidylcholine (1-16:0, 2-16:1) [mitochondrial membrane] | several | 2.3.1.23 | TAZ1 | -
r_2692: MLCL (2-18:1, 3-18:1, 4-16:1):PC (1-16:0, 2-16:1) acyltransferase, mitochondrial membrane | monolysocardiolipin (2-18:1, 3-18:1, 4-16:1) [mitochondrial membrane] + phosphatidylcholine (1-16:0, 2-16:1) [mitochondrial membrane] + 0.363687 prot_Q06510 [cytoplasm] => cardiolipin (1-16:1, 2-18:1, 3-18:1, 4-16:1) [mitochondrial membrane] + 1-acylglycerophosphocholine (16:0) [mitochondrial membrane] | several | 2.3.1.23 | TAZ1 | -
r_2693_REV: MLCL (2-18:1, 3-18:1, 4-16:1):PC (1-16:1, 2-16:1) acyltransferase, mitochondrial membrane (reversible) | cardiolipin (1-16:1, 2-18:1, 3-18:1, 4-16:1) [mitochondrial membrane] + 1-acylglycerophosphocholine (16:1) [mitochondrial membrane] + 0.363687 prot_Q06510 [cytoplasm] => monolysocardiolipin (2-18:1, 3-18:1, 4-16:1) [mitochondrial membrane] + phosphatidylcholine (1-16:1, 2-16:1) [mitochondrial membrane] | several | 2.3.1.23 | TAZ1 | -
r_2693: MLCL (2-18:1, 3-18:1, 4-16:1):PC (1-16:1, 2-16:1) acyltransferase, mitochondrial membrane | monolysocardiolipin (2-18:1, 3-18:1, 4-16:1) [mitochondrial membrane] + phosphatidylcholine (1-16:1, 2-16:1) [mitochondrial membrane] + 0.363687 prot_Q06510 [cytoplasm] => cardiolipin (1-16:1, 2-18:1, 3-18:1, 4-16:1) [mitochondrial membrane] + 1-acylglycerophosphocholine (16:1) [mitochondrial membrane] | several | 2.3.1.23 | TAZ1 | -
r_2694_REV: MLCL (2-18:1, 3-18:1, 4-16:1):PC (1-18:0, 2-16:1) acyltransferase, mitochondrial membrane (reversible) | cardiolipin (1-16:1, 2-18:1, 3-18:1, 4-16:1) [mitochondrial membrane] + 1-acylglycerophosphocholine (18:0) [mitochondrial membrane] + 0.363687 prot_Q06510 [cytoplasm] => monolysocardiolipin (2-18:1, 3-18:1, 4-16:1) [mitochondrial membrane] + phosphatidylcholine (1-18:0, 2-16:1) [mitochondrial membrane] | several | 2.3.1.23 | TAZ1 | -
r_2694: MLCL (2-18:1, 3-18:1, 4-16:1):PC (1-18:0, 2-16:1) acyltransferase, mitochondrial membrane | monolysocardiolipin (2-18:1, 3-18:1, 4-16:1) [mitochondrial membrane] + phosphatidylcholine (1-18:0, 2-16:1) [mitochondrial membrane] + 0.363687 prot_Q06510 [cytoplasm] => cardiolipin (1-16:1, 2-18:1, 3-18:1, 4-16:1) [mitochondrial membrane] + 1-acylglycerophosphocholine (18:0) [mitochondrial membrane] | several | 2.3.1.23 | TAZ1 | -
r_2695_REV: MLCL (2-18:1, 3-18:1, 4-16:1):PC (1-18:1, 2-16:1) acyltransferase, mitochondrial membrane (reversible) | cardiolipin (1-16:1, 2-18:1, 3-18:1, 4-16:1) [mitochondrial membrane] + 1-acylglycerophosphocholine (18:1) [mitochondrial membrane] + 0.363687 prot_Q06510 [cytoplasm] => monolysocardiolipin (2-18:1, 3-18:1, 4-16:1) [mitochondrial membrane] + phosphatidylcholine (1-18:1, 2-16:1) [mitochondrial membrane] | several | 2.3.1.23 | TAZ1 | -
r_2695: MLCL (2-18:1, 3-18:1, 4-16:1):PC (1-18:1, 2-16:1) acyltransferase, mitochondrial membrane | monolysocardiolipin (2-18:1, 3-18:1, 4-16:1) [mitochondrial membrane] + phosphatidylcholine (1-18:1, 2-16:1) [mitochondrial membrane] + 0.363687 prot_Q06510 [cytoplasm] => cardiolipin (1-16:1, 2-18:1, 3-18:1, 4-16:1) [mitochondrial membrane] + 1-acylglycerophosphocholine (18:1) [mitochondrial membrane] | several | 2.3.1.23 | TAZ1 | -
r_2800_REV: MLCL (1-16:1, 2-18:1, 4-16:1):PC (1-16:0, 2-18:1) acyltransferase, mitochondrial membrane (reversible) | cardiolipin (1-16:1, 2-18:1, 3-18:1, 4-16:1) [mitochondrial membrane] + 1-acylglycerophosphocholine (16:0) [mitochondrial membrane] + 0.363687 prot_Q06510 [cytoplasm] => monolysocardiolipin (1-16:1, 2-18:1, 4-16:1) [mitochondrial membrane] + phosphatidylcholine (1-16:0, 2-18:1) [mitochondrial membrane] | several | 2.3.1.23 | TAZ1 | -
r_2801: MLCL (1-16:1, 2-18:1, 4-16:1):PC (1-16:1, 2-18:1) acyltransferase, mitochondrial membrane | monolysocardiolipin (1-16:1, 2-18:1, 4-16:1) [mitochondrial membrane] + phosphatidylcholine (1-16:1, 2-18:1) [mitochondrial membrane] + 0.363687 prot_Q06510 [cytoplasm] => cardiolipin (1-16:1, 2-18:1, 3-18:1, 4-16:1) [mitochondrial membrane] + 1-acylglycerophosphocholine (16:1) [mitochondrial membrane] | several | 2.3.1.23 | TAZ1 | -
r_2801_REV: MLCL (1-16:1, 2-18:1, 4-16:1):PC (1-16:1, 2-18:1) acyltransferase, mitochondrial membrane (reversible) | cardiolipin (1-16:1, 2-18:1, 3-18:1, 4-16:1) [mitochondrial membrane] + 1-acylglycerophosphocholine (16:1) [mitochondrial membrane] + 0.363687 prot_Q06510 [cytoplasm] => monolysocardiolipin (1-16:1, 2-18:1, 4-16:1) [mitochondrial membrane] + phosphatidylcholine (1-16:1, 2-18:1) [mitochondrial membrane] | several | 2.3.1.23 | TAZ1 | -
r_2802: MLCL (1-16:1, 2-18:1, 4-16:1):PC (1-18:0, 2-18:1) acyltransferase, mitochondrial membrane | monolysocardiolipin (1-16:1, 2-18:1, 4-16:1) [mitochondrial membrane] + phosphatidylcholine (1-18:0, 2-18:1) [mitochondrial membrane] + 0.363687 prot_Q06510 [cytoplasm] => cardiolipin (1-16:1, 2-18:1, 3-18:1, 4-16:1) [mitochondrial membrane] + 1-acylglycerophosphocholine (18:0) [mitochondrial membrane] | several | 2.3.1.23 | TAZ1 | -
r_2802_REV: MLCL (1-16:1, 2-18:1, 4-16:1):PC (1-18:0, 2-18:1) acyltransferase, mitochondrial membrane (reversible) | cardiolipin (1-16:1, 2-18:1, 3-18:1, 4-16:1) [mitochondrial membrane] + 1-acylglycerophosphocholine (18:0) [mitochondrial membrane] + 0.363687 prot_Q06510 [cytoplasm] => monolysocardiolipin (1-16:1, 2-18:1, 4-16:1) [mitochondrial membrane] + phosphatidylcholine (1-18:0, 2-18:1) [mitochondrial membrane] | several | 2.3.1.23 | TAZ1 | -
r_2803: MLCL (1-16:1, 2-18:1, 4-16:1):PC (1-18:1, 2-18:1) acyltransferase, mitochondrial membrane | monolysocardiolipin (1-16:1, 2-18:1, 4-16:1) [mitochondrial membrane] + phosphatidylcholine (1-18:1, 2-18:1) [mitochondrial membrane] + 0.363687 prot_Q06510 [cytoplasm] => cardiolipin (1-16:1, 2-18:1, 3-18:1, 4-16:1) [mitochondrial membrane] + 1-acylglycerophosphocholine (18:1) [mitochondrial membrane] | several | 2.3.1.23 | TAZ1 | -
r_2803_REV: MLCL (1-16:1, 2-18:1, 4-16:1):PC (1-18:1, 2-18:1) acyltransferase, mitochondrial membrane (reversible) | cardiolipin (1-16:1, 2-18:1, 3-18:1, 4-16:1) [mitochondrial membrane] + 1-acylglycerophosphocholine (18:1) [mitochondrial membrane] + 0.363687 prot_Q06510 [cytoplasm] => monolysocardiolipin (1-16:1, 2-18:1, 4-16:1) [mitochondrial membrane] + phosphatidylcholine (1-18:1, 2-18:1) [mitochondrial membrane] | several | 2.3.1.23 | TAZ1 | -
r_2683: MLCL (2-18:1, 3-16:1, 4-16:1):PC (1-18:1, 2-18:1) acyltransferase, mitochondrial membrane | monolysocardiolipin (2-18:1, 3-16:1, 4-16:1) [mitochondrial membrane] + phosphatidylcholine (1-18:1, 2-18:1) [mitochondrial membrane] + 0.363687 prot_Q06510 [cytoplasm] => 1-acylglycerophosphocholine (18:1) [mitochondrial membrane] + cardiolipin (1-18:1, 2-18:1, 3-16:1, 4-16:1) [mitochondrial membrane] | several | 2.3.1.23 | TAZ1 | -
r_2659_REV: MLCL (2-16:1, 3-16:0, 4-18:1):PC (1-18:1, 2-18:1) acyltransferase, mitochondrial membrane (reversible) | cardiolipin (1-18:1, 2-16:1, 3-16:0, 4-18:1) [mitochondrial membrane] + 1-acylglycerophosphocholine (18:1) [mitochondrial membrane] + 0.363687 prot_Q06510 [cytoplasm] => monolysocardiolipin (2-16:1, 3-16:0, 4-18:1) [mitochondrial membrane] + phosphatidylcholine (1-18:1, 2-18:1) [mitochondrial membrane] | several | 2.3.1.23 | TAZ1 | -
r_2691: MLCL (2-18:1, 3-18:0, 4-16:1):PC (1-18:1, 2-18:1) acyltransferase, mitochondrial membrane | monolysocardiolipin (2-18:1, 3-18:0, 4-16:1) [mitochondrial membrane] + phosphatidylcholine (1-18:1, 2-18:1) [mitochondrial membrane] + 0.363687 prot_Q06510 [cytoplasm] => 1-acylglycerophosphocholine (18:1) [mitochondrial membrane] + cardiolipin (1-18:1, 2-18:1, 3-18:0, 4-16:1) [mitochondrial membrane] | several | 2.3.1.23 | TAZ1 | -
r_2671_REV: MLCL (2-18:1, 3-16:0, 4-16:1):PC (1-18:1, 2-16:1) acyltransferase, mitochondrial membrane (reversible) | cardiolipin (1-16:1, 2-18:1, 3-16:0, 4-16:1) [mitochondrial membrane] + 1-acylglycerophosphocholine (18:1) [mitochondrial membrane] + 0.363687 prot_Q06510 [cytoplasm] => monolysocardiolipin (2-18:1, 3-16:0, 4-16:1) [mitochondrial membrane] + phosphatidylcholine (1-18:1, 2-16:1) [mitochondrial membrane] | several | 2.3.1.23 | TAZ1 | -
r_2669: MLCL (2-18:1, 3-16:0, 4-16:1):PC (1-16:1, 2-16:1) acyltransferase, mitochondrial membrane | monolysocardiolipin (2-18:1, 3-16:0, 4-16:1) [mitochondrial membrane] + phosphatidylcholine (1-16:1, 2-16:1) [mitochondrial membrane] + 0.363687 prot_Q06510 [cytoplasm] => cardiolipin (1-16:1, 2-18:1, 3-16:0, 4-16:1) [mitochondrial membrane] + 1-acylglycerophosphocholine (16:1) [mitochondrial membrane] | several | 2.3.1.23 | TAZ1 | -
r_2668_REV: MLCL (2-18:1, 3-16:0, 4-16:1):PC (1-16:0, 2-16:1) acyltransferase, mitochondrial membrane (reversible) | cardiolipin (1-16:1, 2-18:1, 3-16:0, 4-16:1) [mitochondrial membrane] + 1-acylglycerophosphocholine (16:0) [mitochondrial membrane] + 0.363687 prot_Q06510 [cytoplasm] => monolysocardiolipin (2-18:1, 3-16:0, 4-16:1) [mitochondrial membrane] + phosphatidylcholine (1-16:0, 2-16:1) [mitochondrial membrane] | several | 2.3.1.23 | TAZ1 | -
r_2670: MLCL (2-18:1, 3-16:0, 4-16:1):PC (1-18:0, 2-16:1) acyltransferase, mitochondrial membrane | monolysocardiolipin (2-18:1, 3-16:0, 4-16:1) [mitochondrial membrane] + phosphatidylcholine (1-18:0, 2-16:1) [mitochondrial membrane] + 0.363687 prot_Q06510 [cytoplasm] => cardiolipin (1-16:1, 2-18:1, 3-16:0, 4-16:1) [mitochondrial membrane] + 1-acylglycerophosphocholine (18:0) [mitochondrial membrane] | several | 2.3.1.23 | TAZ1 | -
r_2669_REV: MLCL (2-18:1, 3-16:0, 4-16:1):PC (1-16:1, 2-16:1) acyltransferase, mitochondrial membrane (reversible) | cardiolipin (1-16:1, 2-18:1, 3-16:0, 4-16:1) [mitochondrial membrane] + 1-acylglycerophosphocholine (16:1) [mitochondrial membrane] + 0.363687 prot_Q06510 [cytoplasm] => monolysocardiolipin (2-18:1, 3-16:0, 4-16:1) [mitochondrial membrane] + phosphatidylcholine (1-16:1, 2-16:1) [mitochondrial membrane] | several | 2.3.1.23 | TAZ1 | -
r_2671: MLCL (2-18:1, 3-16:0, 4-16:1):PC (1-18:1, 2-16:1) acyltransferase, mitochondrial membrane | monolysocardiolipin (2-18:1, 3-16:0, 4-16:1) [mitochondrial membrane] + phosphatidylcholine (1-18:1, 2-16:1) [mitochondrial membrane] + 0.363687 prot_Q06510 [cytoplasm] => cardiolipin (1-16:1, 2-18:1, 3-16:0, 4-16:1) [mitochondrial membrane] + 1-acylglycerophosphocholine (18:1) [mitochondrial membrane] | several | 2.3.1.23 | TAZ1 | -
r_4134: cardiolipin (1-16:1, 2-18:1, 3-16:0, 4-16:1) [mitochondrial membrane] SLIME rxn | cardiolipin (1-16:1, 2-18:1, 3-16:0, 4-16:1) [mitochondrial membrane] => 1.37789 cardiolipin backbone [mitochondrial membrane] + 0.256429 C16:0 chain [cytoplasm] + 0.508826 C16:1 chain [cytoplasm] + 0.282467 C18:1 chain [cytoplasm] | several | - | - | -
r_2675_REV: MLCL (2-18:1, 3-16:0, 4-16:1):PC (1-18:1, 2-18:1) acyltransferase, mitochondrial membrane (reversible) | 1-acylglycerophosphocholine (18:1) [mitochondrial membrane] + cardiolipin (1-18:1, 2-18:1, 3-16:0, 4-16:1) [mitochondrial membrane] + 0.363687 prot_Q06510 [cytoplasm] => monolysocardiolipin (2-18:1, 3-16:0, 4-16:1) [mitochondrial membrane] + phosphatidylcholine (1-18:1, 2-18:1) [mitochondrial membrane] | several | 2.3.1.23 | TAZ1 | -
r_2672: MLCL (2-18:1, 3-16:0, 4-16:1):PC (1-16:0, 2-18:1) acyltransferase, mitochondrial membrane | monolysocardiolipin (2-18:1, 3-16:0, 4-16:1) [mitochondrial membrane] + phosphatidylcholine (1-16:0, 2-18:1) [mitochondrial membrane] + 0.363687 prot_Q06510 [cytoplasm] => 1-acylglycerophosphocholine (16:0) [mitochondrial membrane] + cardiolipin (1-18:1, 2-18:1, 3-16:0, 4-16:1) [mitochondrial membrane] | several | 2.3.1.23 | TAZ1 | -
r_2672_REV: MLCL (2-18:1, 3-16:0, 4-16:1):PC (1-16:0, 2-18:1) acyltransferase, mitochondrial membrane (reversible) | 1-acylglycerophosphocholine (16:0) [mitochondrial membrane] + cardiolipin (1-18:1, 2-18:1, 3-16:0, 4-16:1) [mitochondrial membrane] + 0.363687 prot_Q06510 [cytoplasm] => monolysocardiolipin (2-18:1, 3-16:0, 4-16:1) [mitochondrial membrane] + phosphatidylcholine (1-16:0, 2-18:1) [mitochondrial membrane] | several | 2.3.1.23 | TAZ1 | -
r_2673: MLCL (2-18:1, 3-16:0, 4-16:1):PC (1-16:1, 2-18:1) acyltransferase, mitochondrial membrane | monolysocardiolipin (2-18:1, 3-16:0, 4-16:1) [mitochondrial membrane] + phosphatidylcholine (1-16:1, 2-18:1) [mitochondrial membrane] + 0.363687 prot_Q06510 [cytoplasm] => 1-acylglycerophosphocholine (16:1) [mitochondrial membrane] + cardiolipin (1-18:1, 2-18:1, 3-16:0, 4-16:1) [mitochondrial membrane] | several | 2.3.1.23 | TAZ1 | -
r_2673_REV: MLCL (2-18:1, 3-16:0, 4-16:1):PC (1-16:1, 2-18:1) acyltransferase, mitochondrial membrane (reversible) | 1-acylglycerophosphocholine (16:1) [mitochondrial membrane] + cardiolipin (1-18:1, 2-18:1, 3-16:0, 4-16:1) [mitochondrial membrane] + 0.363687 prot_Q06510 [cytoplasm] => monolysocardiolipin (2-18:1, 3-16:0, 4-16:1) [mitochondrial membrane] + phosphatidylcholine (1-16:1, 2-18:1) [mitochondrial membrane] | several | 2.3.1.23 | TAZ1 | -
r_2681: MLCL (2-18:1, 3-16:1, 4-16:1):PC (1-16:1, 2-18:1) acyltransferase, mitochondrial membrane | monolysocardiolipin (2-18:1, 3-16:1, 4-16:1) [mitochondrial membrane] + phosphatidylcholine (1-16:1, 2-18:1) [mitochondrial membrane] + 0.363687 prot_Q06510 [cytoplasm] => 1-acylglycerophosphocholine (16:1) [mitochondrial membrane] + cardiolipin (1-18:1, 2-18:1, 3-16:1, 4-16:1) [mitochondrial membrane] | several | 2.3.1.23 | TAZ1 | -
r_2681_REV: MLCL (2-18:1, 3-16:1, 4-16:1):PC (1-16:1, 2-18:1) acyltransferase, mitochondrial membrane (reversible) | 1-acylglycerophosphocholine (16:1) [mitochondrial membrane] + cardiolipin (1-18:1, 2-18:1, 3-16:1, 4-16:1) [mitochondrial membrane] + 0.363687 prot_Q06510 [cytoplasm] => monolysocardiolipin (2-18:1, 3-16:1, 4-16:1) [mitochondrial membrane] + phosphatidylcholine (1-16:1, 2-18:1) [mitochondrial membrane] | several | 2.3.1.23 | TAZ1 | -
r_2680: MLCL (2-18:1, 3-16:1, 4-16:1):PC (1-16:0, 2-18:1) acyltransferase, mitochondrial membrane | monolysocardiolipin (2-18:1, 3-16:1, 4-16:1) [mitochondrial membrane] + phosphatidylcholine (1-16:0, 2-18:1) [mitochondrial membrane] + 0.363687 prot_Q06510 [cytoplasm] => 1-acylglycerophosphocholine (16:0) [mitochondrial membrane] + cardiolipin (1-18:1, 2-18:1, 3-16:1, 4-16:1) [mitochondrial membrane] | several | 2.3.1.23 | TAZ1 | -
r_2680_REV: MLCL (2-18:1, 3-16:1, 4-16:1):PC (1-16:0, 2-18:1) acyltransferase, mitochondrial membrane (reversible) | 1-acylglycerophosphocholine (16:0) [mitochondrial membrane] + cardiolipin (1-18:1, 2-18:1, 3-16:1, 4-16:1) [mitochondrial membrane] + 0.363687 prot_Q06510 [cytoplasm] => monolysocardiolipin (2-18:1, 3-16:1, 4-16:1) [mitochondrial membrane] + phosphatidylcholine (1-16:0, 2-18:1) [mitochondrial membrane] | several | 2.3.1.23 | TAZ1 | -
r_2682: MLCL (2-18:1, 3-16:1, 4-16:1):PC (1-18:0, 2-18:1) acyltransferase, mitochondrial membrane | monolysocardiolipin (2-18:1, 3-16:1, 4-16:1) [mitochondrial membrane] + phosphatidylcholine (1-18:0, 2-18:1) [mitochondrial membrane] + 0.363687 prot_Q06510 [cytoplasm] => 1-acylglycerophosphocholine (18:0) [mitochondrial membrane] + cardiolipin (1-18:1, 2-18:1, 3-16:1, 4-16:1) [mitochondrial membrane] | several | 2.3.1.23 | TAZ1 | -